One subsystem of Bordetella_SEED_model (cristalzucsd/Achromobacter_xylosoxidans), a genome-scale metabolic model of Achromobacter: 4 reactions and 7 genes.
The model file names no subsystems; reactions are grouped by the subsystem or pathway that their identifiers have in BiGG, VMH, KEGG or MetaCyc, so a group may be only a fragment of its pathway.

1. 4 glutathionyl cyclophosphamide hydrolase, EC 2.5.1.18
   GSH + Aldophosphamide ⇌ H2O + 4-Glutathionyl cyclophosphamide  (cytosol_0)
   Genes: fig or 222.273.peg.4019
   Note: PROTEIN_ASSOCIATION:fig|222.273.peg.4019

2. 4 hydroxy 5 phenyltetrahydro 1 3 oxazin 2 one NAD plus oxidoreductase, EC 1.1.1.1
   NAD + 4-Hydroxy-5-phenyltetrahydro-1,3-oxazin-2-one ⇌ H+ + NADH + 5-Phenyl-1,3-oxazinane-2,4-dione  (cytosol_0)
   Genes: fig or 222.273.peg.6042 or fig or 222.273.peg.4225 or fig or 222.273.peg.3134 or fig or 222.273.peg.4820 or fig or 222.273.peg.2360
   Note: PROTEIN_ASSOCIATION:(fig|222.273.peg.6042 or fig|222.273.peg.4225 or fig|222.273.peg.3134 or fig|222.273.peg.4820 or fig|222.273.peg.2360)

3. alcophosphamide NAD plus oxidoreductase, EC 1.1.1.1
   H+ + NADH + Aldophosphamide ⇌ NAD + Alcophosphamide  (cytosol_0)
   Genes: fig or 222.273.peg.6042 or fig or 222.273.peg.4225 or fig or 222.273.peg.3134 or fig or 222.273.peg.4820 or fig or 222.273.peg.2360
   Note: PROTEIN_ASSOCIATION:(fig|222.273.peg.6042 or fig|222.273.peg.4225 or fig|222.273.peg.3134 or fig|222.273.peg.4820 or fig|222.273.peg.2360)

4. 2 phenyl 1 3 propanediol monocarbamate NAD plus oxidoreductase, EC 1.1.1.1
   NAD + 2-Phenyl-1,3-propanediol monocarbamate ⇌ H+ + NADH + 3-Carbamoyl-2-phenylpropionaldehyde  (cytosol_0)
   Genes: fig or 222.273.peg.2360 or fig or 222.273.peg.4820 or fig or 222.273.peg.6042 or fig or 222.273.peg.4225 or fig or 222.273.peg.3134
   Note: PROTEIN_ASSOCIATION:(fig|222.273.peg.2360 or fig|222.273.peg.4820 or fig|222.273.peg.6042 or fig|222.273.peg.4225 or fig|222.273.peg.3134)

Subsystem: Drug metabolism - cytochrome P450